folate transformations I in an organism or community that the file does not name
Subsystem of BL7 (wtscott31/megasphaera-mjr8396c-gem), a genome-scale metabolic model of an organism or community that the file does not name. It holds 8 reactions and 3 genes.

- Homocysteine + 5-Methyltetrahydrofolate → L-Methionine + Tetrahydrofolate in the cytosol. 5-Methyltetrahydrofolate:L-homocysteine S-methyltransferase (EC 2.1.1.13), encoded by APHX01000021_1_33. KEGG R00946; MetaNetX MNXR101481.
- ATP + Formate + Tetrahydrofolate → Phosphate + ADP + 10-Formyltetrahydrofolate in the cytosol. Formate:tetrahydrofolate ligase (ADP-forming) (EC 6.3.4.3), encoded by APHX01000069_1_7. KEGG R00943; MetaNetX MNXR99672.
- H2O + 5-10-Methenyltetrahydrofolate ⇌ H+ + 10-Formyltetrahydrofolate in the cytosol. 5,10-Methenyltetrahydrofolate 5-hydrolase(decyclizing) (EC 3.5.4.9), encoded by APHX01000022_1_6. KEGG R01655; MetaNetX MNXR101748.
- H2O + Glycine + 5-10-Methylenetetrahydrofolate ⇌ L-Serine + Tetrahydrofolate in the cytosol. 5,10-Methylenetetrahydrofolate:glycine hydroxymethyltransferase (EC 2.1.2.1), no gene assigned. KEGG R00945; MetaNetX MNXR100142.
- L-Serine + H4MPT → H2O + Glycine + 5,10-Methylenetetrahydromethanopterin in the cytosol. 5,10-methylenetetrahydromethanopterin:glycine hydroxymethyltransferase (EC 2.1.2.1), no gene assigned. Closed in the default model.
- NAD + Glycine + Tetrahydrofolate → CO2 + NH3 + NADH + 5-10-Methylenetetrahydrofolate in the cytosol. glycine synthase (EC 1.8.1.4), no gene assigned. KEGG R01221; MetaNetX MNXR100330.
- NADP + 5-10-Methylenetetrahydrofolate ⇌ NADPH + 5-10-Methenyltetrahydrofolate in the cytosol. 5,10-methylenetetrahydrofolate:NADP+ oxidoreductase (EC 1.5.1.5), encoded by APHX01000022_1_6. KEGG R01220; MetaNetX MNXR101749.
- 5-Methyltetrahydropteroyltri-L-glutamate + Selenohomocysteine ⇌ Tetrahydropteroyltri-L-glutamate + Selenomethionine in the cytosol. 5-methyltetrahydropteroyltri-L-glutamate:L-selenohomocysteine Se-methyltransferase (EC 2.1.1.13), encoded by APHX01000021_1_33.

Genes: APHX01000069_1_7, APHX01000021_1_33, APHX01000022_1_6